Reactions with no subsystem in Enterococcus faecium Com12
Subsystem of AGORA2 Enterococcus faecium Com12, a genome-scale metabolic model of Enterococcus faecium Com12, version 2.01. It holds 12 reactions and 15 genes.

- ADP [cytosol] + 4 H+ [extracellular space] + phosphate [cytosol] -> ATP [cytosol] + H2O [cytosol] + 3 H+ [cytosol]. ATP synthase (four protons for one ATP) (EC 3.6.3.14), encoded by EFVG_RS06275 and unknown gene and EFVG_RS06265 and unknown gene and EFVG_RS06280 and EFVG_RS06260 and unknown genes and EFVG_RS06270.
- 2 Fe2+ + H+ + NAD+ <-> 2 Fe3+ + NADH in the cytosol. Fe2 NAD oxidoreductase, encoded by EFVG_RS15775 or EFVG_RS16500 or EFVG_RS12240.
- 0.0079397 10-Formyltetrahydrofolate + 0.0079397 2-Demethylmenaquinone 8 + 0.0079397 5-Methyltetrahydrofolate + 0.0079397 acyl carrier protein + 0.0018061 Peptidoglycan polymer (n subunits) + 0.0079397 Adenosylcobalamin + 0.0018061 Anteisoheptadecanoyllipoteichoic acid (n=24), linked, unsubstituted + 0.0018061 Anteisoheptadecanoyllipoteichoic acid (n=24), linked, N-acetyl-D-glucosamine + 0.0018061 Anteisoheptadecanoyllipoteichoic acid (n=24), linked, D-alanine substituted + 0.0018061 Anteisoheptadecanoyllipoteichoic acid (n=24), linked, glucose substituted + 0.26756 L-alanine + 0.0079397 S-Adenosyl-L-methionine + 0.1934 L-arginine + 0.14833 L-asparagine + 0.14833 L-aspartate + 41.2914 ATP + 0.0079397 calcium(2+) + 0.0079397 Chloride + 0.0085871 cardiolipin (tetraoctadecanoyl, n-C18:0) + 0.0085871 cardiolipin (14-methyl-hexadecanoyl, anteiso-C17) + 0.0085871 cardiolipin (15-methyl-hexadecanoyl, iso-C17) + 0.0079397 CoA + 0.0079397 Co2+ + 0.026124 CTP + 0.0079397 Cu2+ + 0.056954 L-cysteine + 0.016475 dATP + 0.010401 dCTP + 0.010401 dGTP + DNA replication + 0.016475 dTTP + 0.0079397 FAD + 0.0079397 Fe2+ + 0.0079397 Fe3+ + 0.261 L-glutamine + 0.261 L-glutamate + 0.40933 Glycine + 0.0018061 glycerol teichoic acid (n=45), linked, unsubstituted + 0.0018061 glycerol teichoic acid (n=45), linked, D-ala substituted + 0.0018061 glycerol teichoic acid (n=45), linked, glucose substituted + 0.0079397 Reduced glutathione + 0.042403 GTP + 41.257 H+ + 0.081948 L-histidine + 0.0018061 Isoheptadecanoyllipoteichoic acid (n=24), linked, unsubstituted + 0.0018061 Isoheptadecanoyllipoteichoic acid (n=24), linked, N-acetyl-D-glucosamine + 0.0018061 Isoheptadecanoyllipoteichoic acid (n=24), linked, D-alanine substituted + 0.0018061 Isoheptadecanoyllipoteichoic acid (n=24), linked, glucose substituted + 0.27043 L-isoleucine + 0.0079397 potassium + 0.34746 L-leucine + 0.3237 L-lysine + 0.1135 L-methionine + 0.0079397 magnesium + 0.0079397 Mn2+ + 0.0079397 Menaquinone 8 + 0.0079397 NAD+ + 0.0079397 NADP+ + 0.0085871 phosphatidylethanolamine (dioctadecanoyl, n-C18:0) + 0.0085871 Phosphatidylethanolamine (14-methyl-hexadecanoyl, anteiso-C17) + 0.0085871 Phosphatidylethanolamine (15-methyl-hexadecanoyl, iso-C17) + 0.0085871 Phosphatidylglycerol (dioctadecanoyl, n-C18:0) + 0.0085871 Phosphatidylglycerol (14-methyl-hexadecanoyl, anteiso-C17) + 0.0085871 Phosphatidylglycerol (15-methyl-hexadecanoyl, iso-C17) + 0.17619 L-phenylalanine + 0.0079397 Protoheme + 0.16103 L-proline + Protein biosynthesis + 0.0079397 Putrescine + 0.0079397 Pyridoxal 5-phosphate + 0.0079397 Ubiquinone-8 + 0.0079397 Riboflavin + RNA transcription + 0.21675 L-serine + 0.0079397 Siroheme + 0.0079397 sulfate + 0.0079397 Spermidine + 0.0018061 Stearoyllipoteichoic acid (n=24), linked, unsubstituted + 0.0018061 Stearoyllipoteichoic acid (n=24), linked, N-acetyl-D-glucosamine + 0.0018061 Stearoyllipoteichoic acid (n=24), linked, D-alanine substituted + 0.0018061 Stearoyllipoteichoic acid (n=24), linked, glucose substituted + 0.0018061 minor teichoic acid (acetylgalactosamine glucose phosphate, n=30) + 0.0079397 5,6,7,8-Tetrahydrofolate + 0.0079397 Thiamine diphosphate + 0.18684 L-threonine + 0.054496 L-tryptophan + 0.11104 L-tyrosine + 0.0018061 Undecaprenyl diphosphate + 0.028225 UTP + 0.30772 L-valine + 0.0079397 Zinc -> 0.0072242 Peptidoglycan polymer (n-1 subunits) + 41.257 ADP + 0.0079397 apoprotein + Produced biomass + 0.0079397 Cobinamide + 0.0079397 5,6-Dimethylbenzimidazole + 45.354 H2O + 41.2491 phosphate + 0.1849 Diphosphate in the cytosol. bio1, no gene assigned.
- H+ + NADH + Riboflavin -> NAD+ + Reduced riboflavin in the cytosol. flavin reductase (NAD) (EC 1.5.1.36, 1.5.1.41), encoded by EFVG_RS15055.
- Reduced ferredoxin + NADP+ -> Oxidized ferredoxin + H+ + NADPH in the cytosol. frdo (EC 1.18.1.2), encoded by WP_002310191.1.
- H+ + Menaquinone 8 + NADH -> Menaquinol 8 + NAD+ in the cytosol. NADH dehydrogenase (menaquinone-8 & 0 protons) (EC 1.6.5.3), encoded by EFVG_RS15975 or WP_002314266.1.
- H+ + NADH + Ubiquinone-8 -> NAD+ + Ubiquinol-8 in the cytosol. NADH dehydrogenase (ubiquinone-8 ) (EC 1.6.5.3), encoded by EFVG_RS15975 or WP_002314266.1.
- 4.5 H+ [cytosol] + NADH [cytosol] + Ubiquinone-8 [cytosol] -> 3.5 H+ [extracellular space] + NAD+ [cytosol] + Ubiquinol-8 [cytosol]. NADH dehydrogenase (ubiquinone-8 & 3.5 protons) (EC 1.6.5.3), encoded by WP_002309372.1.
- 3 H+ [cytosol] + Menaquinone 8 [cytosol] + NADH [cytosol] -> 2 H+ [extracellular space] + Menaquinol 8 [cytosol] + NAD+ [cytosol]. NADH dehydrogenase (menaquinone-8 & 2 protons) (EC 1.6.5.3), encoded by WP_002309372.1.
- 2-Demethylmenaquinone 8 [cytosol] + 3.8 H+ [cytosol] + NADH [cytosol] -> 2-Demethylmenaquinol 8 [cytosol] + 2.8 H+ [extracellular space] + NAD+ [cytosol]. NADH dehydrogenase (demethylmenaquinone-8 & 2.8 protons) (EC 1.6.5.3), encoded by WP_002309372.1.
- 2-Demethylmenaquinone 8 + H+ + NADH -> 2-Demethylmenaquinol 8 + NAD+ in the cytosol. NADH dehydrogenase (demethylmenaquinone-8 & 0 protons) (EC 1.6.5.3), encoded by EFVG_RS15975 or WP_002314266.1.
- Glycerol 3-phosphate + Chinone <-> Dihydroxyacetone phosphate + Hydroquinone in the cytosol. sn-glycerol 3-phosphate:quinone oxidoreductase, encoded by WP_002291040.1 or WP_002308606.1.